A KEGG organism pathway
Organism: Salmonella enterica subsp. enterica serovar Heidelberg 41578 (Prokaryotes > Bacteria > Enterobacteria > Salmonella)
Genes are placed on KEGG's reference pathway by orthology. The organism may not use every step.

Reaction sequence 1:
1) L-Aspartate => 4-Phospho-L-aspartate. ATP + L-Aspartate <=> ADP + 4-Phospho-L-aspartate (R00480, EC 2.7.2.4). Catalysed by aspartate kinase: SEEH1578_07270; bifunctional aspartokinase / homoserine dehydrogenase 1: thrA (SEEH1578_09040); bifunctional aspartokinase / homoserine dehydrogenase 2: metL (SEEH1578_06780).
2) 4-Phospho-L-aspartate => L-Aspartate 4-semialdehyde. L-Aspartate 4-semialdehyde + Orthophosphate + NADP+ <=> 4-Phospho-L-aspartate + NADPH + H+ (R02291, EC 1.2.1.11). Catalysed by aspartate-semialdehyde dehydrogenase: SEEH1578_03775.
3) L-Aspartate 4-semialdehyde => (2S,4S)-4-Hydroxy-2,3,4,5-tetrahydrodipicolinate. L-Aspartate 4-semialdehyde + Pyruvate <=> (2S,4S)-4-Hydroxy-2,3,4,5-tetrahydrodipicolinate + H2O (R10147, EC 4.3.3.7). Catalysed by 4-hydroxy-tetrahydrodipicolinate synthase: SEEH1578_21760.
4) (2S,4S)-4-Hydroxy-2,3,4,5-tetrahydrodipicolinate => 2,3,4,5-Tetrahydrodipicolinate. 2,3,4,5-Tetrahydrodipicolinate + NAD+ + H2O <=> (2S,4S)-4-Hydroxy-2,3,4,5-tetrahydrodipicolinate + NADH + H+ (R04198, EC 1.17.1.8). Catalysed by 4-hydroxy-tetrahydrodipicolinate reductase: SEEH1578_09355. Alternatively: 2,3,4,5-Tetrahydrodipicolinate + NADP+ + H2O <=> (2S,4S)-4-Hydroxy-2,3,4,5-tetrahydrodipicolinate + NADPH + H+ (R04199, EC 1.17.1.8). Catalysed by 4-hydroxy-tetrahydrodipicolinate reductase: SEEH1578_09355.
5) 2,3,4,5-Tetrahydrodipicolinate => N-Succinyl-2-L-amino-6-oxoheptanedioate. Succinyl-CoA + 2,3,4,5-Tetrahydrodipicolinate + H2O <=> CoA + N-Succinyl-2-L-amino-6-oxoheptanedioate (R04365, EC 2.3.1.117). Catalysed by 2,3,4,5-tetrahydropyridine-2,6-dicarboxylate N-succinyltransferase: dapD (SEEH1578_10185).
6) N-Succinyl-2-L-amino-6-oxoheptanedioate <=> N-Succinyl-LL-2,6-diaminoheptanedioate. N-Succinyl-LL-2,6-diaminoheptanedioate + 2-Oxoglutarate <=> N-Succinyl-2-L-amino-6-oxoheptanedioate + L-Glutamate (R04475, EC 2.6.1.17). Catalysed by acetylornithine/N-succinyldiaminopimelate aminotransferase: argD (SEEH1578_03425).
7) N-Succinyl-LL-2,6-diaminoheptanedioate => LL-2,6-Diaminoheptanedioate. N-Succinyl-LL-2,6-diaminoheptanedioate + H2O <=> Succinate + LL-2,6-Diaminoheptanedioate (R02734, EC 3.5.1.18). Catalysed by succinyl-diaminopimelate desuccinylase: SEEH1578_21730.
8) LL-2,6-Diaminoheptanedioate <=> meso-2,6-Diaminoheptanedioate (R02735, EC 5.1.1.7). Catalysed by diaminopimelate epimerase: dapF (SEEH1578_05810).
9) meso-2,6-Diaminoheptanedioate => L-Lysine. meso-2,6-Diaminoheptanedioate <=> L-Lysine + CO2 (R00451, EC 4.1.1.20). Catalysed by diaminopimelate decarboxylase: SEEH1578_01120.

Further reactions:
* meso-2,6-Diaminoheptanedioate => UDP-N-acetylmuramoyl-L-alanyl-gamma-D-glutamyl-meso-2,6-diaminopimelate. ATP + UDP-N-acetylmuramoyl-L-alanyl-D-glutamate + meso-2,6-Diaminoheptanedioate <=> ADP + Orthophosphate + UDP-N-acetylmuramoyl-L-alanyl-gamma-D-glutamyl-meso-2,6-diaminopimelate (R02788, EC 6.3.2.13). Catalysed by UDP-N-acetylmuramoyl-L-alanyl-D-glutamate--2,6-diaminopimelate ligase: murE (SEEH1578_09645).
* UDP-N-acetylmuramoyl-L-alanyl-gamma-D-glutamyl-meso-2,6-diaminopimelate => UDP-N-acetylmuramoyl-L-alanyl-D-glutamyl-6-carboxy-L-lysyl-D-alanyl-D-alanine. ATP + UDP-N-acetylmuramoyl-L-alanyl-gamma-D-glutamyl-meso-2,6-diaminopimelate + D-Alanyl-D-alanine <=> ADP + Orthophosphate + UDP-N-acetylmuramoyl-L-alanyl-D-glutamyl-6-carboxy-L-lysyl-D-alanyl-D-alanine (R04617, EC 6.3.2.10). Catalysed by UDP-N-acetylmuramoyl-tripeptide--D-alanyl-D-alanine ligase: murF (SEEH1578_09650).
* L-Homoserine <=> L-Aspartate 4-semialdehyde. L-Homoserine + NAD+ <=> L-Aspartate 4-semialdehyde + NADH + H+ (R01773, EC 1.1.1.3). Catalysed by bifunctional aspartokinase / homoserine dehydrogenase 1: thrA; bifunctional aspartokinase / homoserine dehydrogenase 2: metL.
* L-Homoserine <=> L-Aspartate 4-semialdehyde. L-Homoserine + NADP+ <=> L-Aspartate 4-semialdehyde + NADPH + H+ (R01775, EC 1.1.1.3). Catalysed by bifunctional aspartokinase / homoserine dehydrogenase 1: thrA; bifunctional aspartokinase / homoserine dehydrogenase 2: metL.

The pathway described above: Lysine biosynthesis - Salmonella enterica subsp. enterica serovar Heidelberg 41578
KEGG pathway seeh00300
Class: Metabolism > Amino acid metabolism

Modules complete in this genome:
* Lysine biosynthesis, succinyl-DAP pathway, aspartate => lysine (M00016)
